1357 (emmaatlls/git_repository_emma): Methionine Metabolism
Organism: an organism or community that the file does not name
21 reactions and 25 genes.
The model file names no subsystems; reactions are grouped by the subsystem or pathway that their identifiers have in BiGG, VMH, KEGG or MetaCyc, so a group may be only a fragment of its pathway.

- Acetyl-CoA + L-Homoserine => O Acetyl L homoserine + Coenzyme A in the cytosol. Homoserine O trans acetylase (EC 2.3.1.31), encoded by DGOLGJ_03214 and DGOLGJ_03215. Rhea 13701, 13702; KEGG R01776; MetaNetX MNXR100736.
- O Acetyl L homoserine + Hydrogen sulfide => Acetate + H+ + L-Homocysteine in the cytosol. O acetylhomoserine  thiol  lyase (EC 2.5.1.49), encoded by DGOLGJ_01741 or DGOLGJ_03302. Rhea 27822, 27823; KEGG R01287; MetaNetX MNXR95631.
- O Acetyl L homoserine + L-Cysteine <=> Acetate + L-Cystathionine + H+ in the cytosol. Metb1 (rev) (EC 2.5.1.48), encoded by DGOLGJ_03302. Rhea 30931, 30932; KEGG R03217; MetaNetX MNXR95637.
- L-Cystathionine + H2O => 2-Oxobutanoate + L-Cysteine + Ammonium in the cytosol. Cystathionine g lyase (EC 4.4.1.1), encoded by DGOLGJ_03204 or DGOLGJ_03302. Rhea 14005, 14006; KEGG R01001; MetaNetX MNXR97012.
- L-Cysteine + O-Succinyl-L-homoserine => L-Cystathionine + H+ + Succinate in the cytosol. O-succinylhomoserine lyase (L-cysteine) (EC 2.5.1.48), encoded by DGOLGJ_03302. Rhea 20397, 20398; KEGG R03260; MetaNetX MNXR104380.
- L-Cystathionine + H2O => L-Homocysteine + Ammonium + Pyruvate in the cytosol. Cystathionine b-lyase (EC 4.4.1.8), encoded by DGOLGJ_03302 or DGOLGJ_05123. Rhea 13965, 13966; KEGG R01286; MetaNetX MNXR96469.
- S-Adenosyl-L-homocysteine + H2O <=> Adenosine + L-Homocysteine in the cytosol. Adenosylhomocysteinase (EC 3.3.1.1), encoded by DGOLGJ_03151. Rhea 21708, 21709; KEGG R00192; MetaNetX MNXR95492.
- L-Homocysteine + L-Serine => L-Cystathionine + H2O in the cytosol. Cystathionine beta synthase (EC 4.2.1.22), encoded by DGOLGJ_01421 or DGOLGJ_03205. Rhea 10112, 10113; KEGG R01290; MetaNetX MNXR97019.
- S-Adenosyl-L-methionine + L-Homocysteine => S-Adenosyl-L-homocysteine + H+ + L-Methionine in the cytosol. Homocysteine S-methyltransferase (EC 2.1.1.10), encoded by DGOLGJ_01421 or DGOLGJ_02429. Rhea 21820, 21821; KEGG R00650; MetaNetX MNXR100577.
- S-Adenosyl-L-methionine + Cytosine <=> 5-Methylcytosine + S-Adenosyl-L-homocysteine + H+ in the cytosol. Cytosine 5 methyltransferase (EC 2.1.1.37), encoded by DGOLGJ_01300. MetaNetX MNXR97062.
- ATP + H2O + L-Methionine => S-Adenosyl-L-methionine + Phosphate + Diphosphate in the cytosol. Methionine adenosyltransferase (EC 2.5.1.6), encoded by DGOLGJ_00015 or DGOLGJ_03146. Rhea 21080, 21081; KEGG R00177; MetaNetX MNXR101407.
- H2O + L-Methionine => 2-Oxobutanoate + Methanethiol + Ammonium in the cytosol. Methionine g lyase (EC 4.4.1.11), encoded by DGOLGJ_03302. Rhea 23800, 23801; KEGG R00654; MetaNetX MNXR101474.
- Hydrogen peroxide + L-Methionine => H2O + L-Methionine Sulfoxide in the cytosol. Methionine oxidation (spontaneous), spontaneous (no gene). MetaNetX MNXR101479.
- L-Methionine Sulfoxide + Reduced thioredoxin => H2O + L-Methionine + Oxidized thioredoxin in the cytosol. L-methionine-S-oxide reductase (EC 1.8.4.13, 1.8.4.14), encoded by DGOLGJ_01420 or DGOLGJ_03640 or DGOLGJ_03728 or (DGOLGJ_00406 and DGOLGJ_02856) or (DGOLGJ_00406 and DGOLGJ_03728) or (DGOLGJ_00406 and DGOLGJ_03972) or (DGOLGJ_02856 and DGOLGJ_03980) or (DGOLGJ_03728 and DGOLGJ_03980) or (DGOLGJ_03972 and DGOLGJ_03980). KEGG R02025; MetaNetX MNXR101484.
- Hydrogen peroxide + L-Methionine => H2O + L-methionine-R-sulfoxide in the cytosol. Methionine oxidation 2 (spontaneous), spontaneous (no gene). MetaNetX MNXR138590.
- L-methionine-R-sulfoxide + Reduced thioredoxin => H2O + L-Methionine + Oxidized thioredoxin in the cytosol. L-methionine-R-sulfoxide reductase (EC 1.8.4.14), encoded by DGOLGJ_00401 or DGOLGJ_03640 or DGOLGJ_03728 or (DGOLGJ_00401 and DGOLGJ_03640) or (DGOLGJ_00401 and DGOLGJ_03728) or (DGOLGJ_00406 and DGOLGJ_02856) or (DGOLGJ_00406 and DGOLGJ_03728) or (DGOLGJ_00406 and DGOLGJ_03972) or (DGOLGJ_02856 and DGOLGJ_03980) or (DGOLGJ_03728 and DGOLGJ_03980) or (DGOLGJ_03972 and DGOLGJ_03980). KEGG R07608; MetaNetX MNXR138594.
- L-Homocysteine + 5 Methyltetrahydropteroyltri L glutamate C25H36N8O12 <=> Tetrahydropteroyltri L glutamate C24H34N8O12 + L-Methionine in the cytosol. MS_1, encoded by DGOLGJ_02661.
- 5-Methyltetrahydrofolate + L-Homocysteine => H+ + L-Methionine + 5,6,7,8-Tetrahydrofolate in the cytosol. Methionine synthase (EC 2.1.1.13), encoded by DGOLGJ_00953 or DGOLGJ_01502 or DGOLGJ_04812. Rhea 11172, 11173; KEGG R00946; MetaNetX MNXR101481.
- Hydrogen sulfide + O-Succinyl-L-homoserine <=> L-Homocysteine + Succinate + H+ in the cytosol. O succinylhomoserine lyase  H2S (EC 2.5.1.-, 2.5.1.48), encoded by DGOLGJ_03302. Rhea 27826, 27827; KEGG R01288; MetaNetX MNXR104382.
- Hydrogen sulfide + O-Succinyl-L-homoserine <=> H+ + L-Homocysteine + Succinate in the cytosol. O-succinylhomoserine lyase (H2S) (EC 2.5.1.-, 2.5.1.48), encoded by DGOLGJ_03302. Rhea 27826, 27827; KEGG R01288; MetaNetX MNXR104382.
- H2O + O-Succinyl-L-homoserine => 2-Oxobutanoate + H+ + Ammonium + Succinate in the cytosol. O succinylhomoserine lyase  elimination   reversible (EC 2.5.1.48, 4.2.99.9), encoded by DGOLGJ_03302. KEGG R00999; MetaNetX MNXR104384.

Genes: DGOLGJ_03151, DGOLGJ_01741, DGOLGJ_03302, DGOLGJ_03204, DGOLGJ_05123, DGOLGJ_01421, DGOLGJ_03205, DGOLGJ_01300, DGOLGJ_02429, DGOLGJ_03214, DGOLGJ_03215, DGOLGJ_00015, DGOLGJ_03146, DGOLGJ_00953, DGOLGJ_01502, DGOLGJ_04812, DGOLGJ_01420, DGOLGJ_03640, DGOLGJ_03728, DGOLGJ_00406, DGOLGJ_02856, DGOLGJ_03972, DGOLGJ_03980, DGOLGJ_00401, DGOLGJ_02661